One subsystem of SRR9220104.asm1 (Gibbons-Lab/2021_microbiome_course_data), a genome-scale metabolic model of an organism or community that the file does not name: 6 reactions and 4 genes.
The model file names no subsystems; reactions are grouped by the subsystem or pathway that their identifiers have in BiGG, VMH, KEGG or MetaCyc, so a group may be only a fragment of its pathway.

reaction | equation | compartment | EC | gene rule | PMID
HMEDS | 2-C-methyl-D-erythritol 2,4-cyclodiphosphate + 2 Reduced ferredoxin => 2 Oxidized ferredoxin + H2O + Hmbpp c | cytosol | - | k141_510_73 | -
HMEDR | 2 H+ + Hmbpp c + NADH => H2O + Isopentenyl diphosphate + NAD+ | cytosol | - | k141_251_180 | -
Decaprenyl synthase | Farnesyl diphosphate + 7 Isopentenyl diphosphate => All trans Decaprenyl diphosphate + 7 Diphosphate | cytosol | 2.5.1.91 | k141_251_319 or k141_605_296 | -
Undecaprenyl-diphosphate synthase | All trans Decaprenyl diphosphate + Isopentenyl diphosphate + H+ => Diphosphate + Undecaprenyl diphosphate | cytosol | - | k141_251_319 | -
IPDPUDCT | Geranylgeranyl diphosphate + 7 Isopentenyl diphosphate + H+ => 7 Diphosphate + Undecaprenyl diphosphate | cytosol | - | k141_251_319 | -
2C-methyl-D-erythritol 2,4 cyclodiphosphate dehydratase | 2-C-methyl-D-erythritol 2,4-cyclodiphosphate + H+ => 1-hydroxy-2-methyl-2-(E)-butenyl 4-diphosphate + H2O | cytosol | - | k141_510_73 | -

Subsystem: Polyprenyl Metabolism